One subsystem of AGORA2 Salmonella enterica subsp enterica serovar Montevideo str CT 02035327, a genome-scale metabolic model of Salmonella enterica subsp enterica serovar Montevideo str CT 02035327, version 2.01: 1074 reactions (part 5 of 5).

- H+ [periplasm] + L-Rhamnose [periplasm] ⇌ H+ [cytosol] + L-Rhamnose [cytosol]. L-rhamnose transport via proton symport, periplasmatic, no gene assigned.
- SKF 104557 Carbamyl Glucuronide [extracellular space] ⇌ SKF 104557 Carbamyl Glucuronide [periplasm]. SKF 104557 Carbamyl Glucuronide diffusion extracellular to periplasm, no gene assigned.
- H+ [periplasm] + SKF 104557 Carbamyl Glucuronide [periplasm] → H+ [cytosol] + SKF 104557 Carbamyl Glucuronide [cytosol]. Glucuronate transport in via proton symport SKF 104557 Carbamyl Glucuronide, periplasmatic, no gene assigned.
- SKF 104557 (N-Despropyl Ropinirole) [cytosol] → SKF 104557 (N-Despropyl Ropinirole) [periplasm]. beta-glucuronidase reaction product export SKF 104557  (N-Despropyl Ropinirole), periplasmatic, no gene assigned.
- SKF 104557 (N-Despropyl Ropinirole) [extracellular space] ⇌ SKF 104557 (N-Despropyl Ropinirole) [periplasm]. SKF 104557  (N-Despropyl Ropinirole) diffusion extracellular to periplasm, no gene assigned.
- SKF 96990 Glucuronide [extracellular space] ⇌ SKF 96990 Glucuronide [periplasm]. SKF 96990 Glucuronide diffusion extracellular to periplasm, no gene assigned.
- H+ [periplasm] + SKF 96990 Glucuronide [periplasm] → H+ [cytosol] + SKF 96990 Glucuronide [cytosol]. Glucuronate transport in via proton symport SKF 96990 Glucuronide, periplasmatic, no gene assigned.
- SKF 96990 [cytosol] → SKF 96990 [periplasm]. beta-glucuronidase reaction product export SKF 96990, periplasmatic, no gene assigned.
- SKF 96990 [extracellular space] ⇌ SKF 96990 [periplasm]. SKF 96990 diffusion extracellular to periplasm, no gene assigned.
- SKF 89124 Glucuronide [extracellular space] ⇌ SKF 89124 Glucuronide [periplasm]. SKF 89124 Glucuronide diffusion extracellular to periplasm, no gene assigned.
- H+ [periplasm] + SKF 89124 Glucuronide [periplasm] → H+ [cytosol] + SKF 89124 Glucuronide [cytosol]. Glucuronate transport in via proton symport SKF 89124 Glucuronide, periplasmatic, no gene assigned.
- Hydroxy Ropinirole [cytosol] → Hydroxy Ropinirole [periplasm]. beta-glucuronidase reaction product export Hydroxy Ropinirole, periplasmatic, no gene assigned.
- Hydroxy Ropinirole [extracellular space] ⇌ Hydroxy Ropinirole [periplasm]. Hydroxy Ropinirole diffusion extracellular to periplasm, no gene assigned.
- rosuvastatin-glucuronide [extracellular space] ⇌ rosuvastatin-glucuronide [periplasm]. rosuvastatin-glucuronide diffusion extracellular to periplasm, no gene assigned.
- H+ [periplasm] + rosuvastatin-glucuronide [periplasm] → H+ [cytosol] + rosuvastatin-glucuronide [cytosol]. Glucuronate transport in via proton symport rosuvastatin-glucuronide, periplasmatic, no gene assigned.
- rosuvastatin [cytosol] → rosuvastatin [periplasm]. beta-glucuronidase reaction product export rosuvastatin, periplasmatic, no gene assigned.
- rosuvastatin [extracellular space] ⇌ rosuvastatin [periplasm]. rosuvastatin diffusion extracellular to periplasm, no gene assigned.
- R-6-Hydroxywarfarin Glucuronate [extracellular space] ⇌ R-6-Hydroxywarfarin Glucuronate [periplasm]. R-6-Hydroxywarfarin Glucuronate diffusion extracellular to periplasm, no gene assigned.
- R-6-Hydroxywarfarin Glucuronate [periplasm] + H+ [periplasm] → R-6-Hydroxywarfarin Glucuronate [cytosol] + H+ [cytosol]. Glucuronate transport in via proton symport R-6-Hydroxywarfarin Glucuronate, periplasmatic, no gene assigned.
- R-6-Hydroxywarfarin [cytosol] → R-6-Hydroxywarfarin [periplasm]. beta-glucuronidase reaction product export R-6-Hydroxywarfarin, periplasmatic, no gene assigned.
- R-6-Hydroxywarfarin [extracellular space] ⇌ R-6-Hydroxywarfarin [periplasm]. R-6-Hydroxywarfarin diffusion extracellular to periplasm, no gene assigned.
- R-7-Hydroxy Warfarin Glucuronate [extracellular space] ⇌ R-7-Hydroxy Warfarin Glucuronate [periplasm]. R-7-Hydroxy Warfarin Glucuronate diffusion extracellular to periplasm, no gene assigned.
- R-7-Hydroxy Warfarin Glucuronate [periplasm] + H+ [periplasm] → R-7-Hydroxy Warfarin Glucuronate [cytosol] + H+ [cytosol]. Glucuronate transport in via proton symport R-7-Hydroxy Warfarin Glucuronate, periplasmatic, no gene assigned.
- R-7-Hydroxywarfarin [cytosol] → R-7-Hydroxywarfarin [periplasm]. beta-glucuronidase reaction product export R-7-Hydroxywarfarin, periplasmatic, no gene assigned.
- R-7-Hydroxywarfarin [extracellular space] ⇌ R-7-Hydroxywarfarin [periplasm]. R-7-Hydroxywarfarin diffusion extracellular to periplasm, no gene assigned.
- R-8-Hydroxywarfarin Glucuronate [extracellular space] ⇌ R-8-Hydroxywarfarin Glucuronate [periplasm]. R-8-Hydroxywarfarin Glucuronate diffusion extracellular to periplasm, no gene assigned.
- R-8-Hydroxywarfarin Glucuronate [periplasm] + H+ [periplasm] → R-8-Hydroxywarfarin Glucuronate [cytosol] + H+ [cytosol]. Glucuronate transport in via proton symport R-8-Hydroxywarfarin Glucuronate, periplasmatic, no gene assigned.
- R-8-Hydroxywarfarin [cytosol] → R-8-Hydroxywarfarin [periplasm]. beta-glucuronidase reaction product export R-8-Hydroxywarfarin, periplasmatic, no gene assigned.
- R-8-Hydroxywarfarin [extracellular space] ⇌ R-8-Hydroxywarfarin [periplasm]. R-8-Hydroxywarfarin diffusion extracellular to periplasm, no gene assigned.
- Salicin [extracellular space] ⇌ Salicin [periplasm]. Salicin diffusion extracellular to periplasm, no gene assigned.
- Phosphoenolpyruvate [cytosol] + Salicin [periplasm] → Pyruvate [cytosol] + Salicin 6-phosphate [cytosol]. salicin transport via PEP:Pyr PTS, periplasmatic, no gene assigned.
- D-glucitol [extracellular space] ⇌ D-glucitol [periplasm]. D-glucitol diffusion extracellular to periplasm, no gene assigned.
- Phosphoenolpyruvate [cytosol] + D-glucitol [periplasm] → Pyruvate [cytosol] + D-Sorbitol 6-phosphate [cytosol]. D sorbitol transport via PEPPyr PTS, periplasmatic, no gene assigned.
- H+ [periplasm] + D-glucitol [periplasm] ⇌ H+ [cytosol] + D-glucitol [cytosol]. D sorbitol transport in via proton symport, periplasmatic, no gene assigned.
- Sb-611855 (Intermediate Of M3) [cytosol] → Sb-611855 (Intermediate Of M3) [periplasm]. beta-glucuronidase reaction product export Sb-611855 (Intermediate Of M3), periplasmatic, no gene assigned.
- Sb-611855 (Intermediate Of M3) [extracellular space] ⇌ Sb-611855 (Intermediate Of M3) [periplasm]. Sb-611855 (Intermediate Of M3) diffusion extracellular to periplasm, no gene assigned.
- Sb_Y (Intermediate Of M4) [cytosol] → Sb_Y (Intermediate Of M4) [periplasm]. beta-glucuronidase reaction product export Sb_Y (Intermediate Of M4), periplasmatic, no gene assigned.
- Sb_Y (Intermediate Of M4) [extracellular space] ⇌ Sb_Y (Intermediate Of M4) [periplasm]. Sb_Y (Intermediate Of M4) diffusion extracellular to periplasm, no gene assigned.
- SCH 488128 [extracellular space] ⇌ SCH 488128 [periplasm]. SCH 488128 diffusion extracellular to periplasm, no gene assigned.
- H+ [periplasm] + SCH 488128 [periplasm] → H+ [cytosol] + SCH 488128 [cytosol]. Glucuronate transport in via proton symport SCH 488128, periplasmatic, no gene assigned.
- SCH 57871 Glucuronide [extracellular space] ⇌ SCH 57871 Glucuronide [periplasm]. SCH 57871 Glucuronide diffusion extracellular to periplasm, no gene assigned.
- H+ [periplasm] + SCH 57871 Glucuronide [periplasm] → H+ [cytosol] + SCH 57871 Glucuronide [cytosol]. Glucuronate transport in via proton symport SCH 57871 Glucuronide, periplasmatic, no gene assigned.
- SCH 57871 [cytosol] → SCH 57871 [periplasm]. beta-glucuronidase reaction product export SCH 57871, periplasmatic, no gene assigned.
- SCH 57871 [extracellular space] ⇌ SCH 57871 [periplasm]. SCH 57871 diffusion extracellular to periplasm, no gene assigned.
- selenite [extracellular space] ⇌ selenite [periplasm]. selenite diffusion extracellular to periplasm, no gene assigned.
- selenate [extracellular space] ⇌ selenate [periplasm]. selenate diffusion extracellular to periplasm, no gene assigned.
- D-serine [extracellular space] ⇌ D-serine [periplasm]. D-serine diffusion extracellular to periplasm, no gene assigned.
- H+ [periplasm] + D-serine [periplasm] ⇌ H+ [cytosol] + D-serine [cytosol]. d_Serine transport via proton symport, periplasmatic, no gene assigned.
- L-serine [extracellular space] ⇌ L-serine [periplasm]. L-serine diffusion extracellular to periplasm, no gene assigned.
- H+ [periplasm] + L-serine [periplasm] → H+ [cytosol] + L-serine [cytosol]. Major Facilitator (Mfs) Tcdb:2.A.18.8.1, periplasmatic, no gene assigned.
- L-serine [periplasm] ⇌ L-serine [cytosol]. Major Facilitator (Mfs) Tcdb:2.A.1.44.1, periplasmatic, no gene assigned.
- Nw 1689 Acyl Glucuronide [extracellular space] ⇌ Nw 1689 Acyl Glucuronide [periplasm]. Nw 1689 Acyl Glucuronide diffusion extracellular to periplasm, no gene assigned.
- H+ [periplasm] + Nw 1689 Acyl Glucuronide [periplasm] → H+ [cytosol] + Nw 1689 Acyl Glucuronide [cytosol]. Glucuronate transport in via proton symport Nw 1689 Acyl Glucuronide, periplasmatic, no gene assigned.
- Nw 1689 (N-Dealkylated Safinamide) [cytosol] → Nw 1689 (N-Dealkylated Safinamide) [periplasm]. beta-glucuronidase reaction product export Nw 1689 (N-Dealkylated Safinamide), periplasmatic, no gene assigned.
- Nw 1689 (N-Dealkylated Safinamide) [extracellular space] ⇌ Nw 1689 (N-Dealkylated Safinamide) [periplasm]. Nw 1689 (N-Dealkylated Safinamide) diffusion extracellular to periplasm, no gene assigned.
- Sulfathiazole Glucuronide [extracellular space] ⇌ Sulfathiazole Glucuronide [periplasm]. Sulfathiazole Glucuronide diffusion extracellular to periplasm, no gene assigned.
- H+ [periplasm] + Sulfathiazole Glucuronide [periplasm] → H+ [cytosol] + Sulfathiazole Glucuronide [cytosol]. Glucuronate transport in via proton symport Sulfathiazole Glucuronide, periplasmatic, no gene assigned.
- Sulfathiazole [cytosol] → Sulfathiazole [periplasm]. beta-glucuronidase reaction product export Sulfathiazole, periplasmatic, no gene assigned.
- Sulfathiazole [extracellular space] ⇌ Sulfathiazole [periplasm]. Sulfathiazole diffusion extracellular to periplasm, no gene assigned.
- Siroheme [extracellular space] ⇌ Siroheme [periplasm]. Siroheme diffusion extracellular to periplasm, no gene assigned.
- ATP [cytosol] + H2O [cytosol] + Siroheme [periplasm] → ADP [cytosol] + H+ [cytosol] + phosphate [cytosol] + Siroheme [cytosol]. Siroheme transport via ABC system, periplasmatic, no gene assigned.
- simvastatin-acyl-glucuronide [extracellular space] ⇌ simvastatin-acyl-glucuronide [periplasm]. simvastatin-acyl-glucuronide diffusion extracellular to periplasm, no gene assigned.
- H+ [periplasm] + simvastatin-acyl-glucuronide [periplasm] → H+ [cytosol] + simvastatin-acyl-glucuronide [cytosol]. Glucuronate transport in via proton symport simvastatin-acyl-glucuronide, periplasmatic, no gene assigned.
- 2-Sulfamoylacetylphenol Glucuronide [extracellular space] ⇌ 2-Sulfamoylacetylphenol Glucuronide [periplasm]. 2-Sulfamoylacetylphenol Glucuronide diffusion extracellular to periplasm, no gene assigned.
- H+ [periplasm] + 2-Sulfamoylacetylphenol Glucuronide [periplasm] → H+ [cytosol] + 2-Sulfamoylacetylphenol Glucuronide [cytosol]. Glucuronate transport in via proton symport 2-Sulfamoylacetylphenol Glucuronide, periplasmatic, no gene assigned.
- 2-Sulfamoylacetylphenol [cytosol] → 2-Sulfamoylacetylphenol [periplasm]. beta-glucuronidase reaction product export 2-Sulfamoylacetylphenol, periplasmatic, no gene assigned.
- 2-Sulfamoylacetylphenol [extracellular space] ⇌ 2-Sulfamoylacetylphenol [periplasm]. 2-Sulfamoylacetylphenol diffusion extracellular to periplasm, no gene assigned.
- simvastatin dihydroxy acid form [cytosol] → simvastatin dihydroxy acid form [periplasm]. beta-glucuronidase reaction product export simvastatin dihydroxy acid form, periplasmatic, no gene assigned.
- simvastatin dihydroxy acid form [extracellular space] ⇌ simvastatin dihydroxy acid form [periplasm]. simvastatin dihydroxy acid form diffusion extracellular to periplasm, no gene assigned.
- SN38 glucuronide [extracellular space] ⇌ SN38 glucuronide [periplasm]. SN38 glucuronide diffusion extracellular to periplasm, no gene assigned.
- H+ [periplasm] + SN38 glucuronide [periplasm] → H+ [cytosol] + SN38 glucuronide [cytosol]. Glucuronate transport in via proton symport SN38 glucuronide, periplasmatic, no gene assigned.
- SN-38 [cytosol] → SN-38 [periplasm]. beta-glucuronidase reaction product export SN-38 (active metabolite of irinotecan), periplasmatic, no gene assigned.
- SN-38 [extracellular space] ⇌ SN-38 [periplasm]. SN-38 diffusion extracellular to periplasm, no gene assigned.
- sulfate [extracellular space] ⇌ sulfate [periplasm]. sulfate diffusion extracellular to periplasm, no gene assigned.
- ATP [cytosol] + H2O [cytosol] + sulfate [periplasm] → ADP [cytosol] + H+ [cytosol] + phosphate [cytosol] + sulfate [cytosol]. sulfate transport via ABC system, periplasmatic (EC 3.6.3.25), no gene assigned.
- Spermidine [extracellular space] ⇌ Spermidine [periplasm]. Spermidine diffusion extracellular to periplasm, no gene assigned.
- ATP [cytosol] + H2O [cytosol] + Spermidine [periplasm] → ADP [cytosol] + H+ [cytosol] + phosphate [cytosol] + Spermidine [cytosol]. spermidine transport via ABC system, periplasmatic (EC 3.6.3.31), no gene assigned.
- Sulfinpyrazone Glucuronide [extracellular space] ⇌ Sulfinpyrazone Glucuronide [periplasm]. Sulfinpyrazone Glucuronide diffusion extracellular to periplasm, no gene assigned.
- H+ [periplasm] + Sulfinpyrazone Glucuronide [periplasm] → H+ [cytosol] + Sulfinpyrazone Glucuronide [cytosol]. Glucuronate transport in via proton symport Sulfinpyrazone Glucuronide, periplasmatic, no gene assigned.
- Sulfinpyrazone Sulfone Glucuronide [extracellular space] ⇌ Sulfinpyrazone Sulfone Glucuronide [periplasm]. Sulfinpyrazone Sulfone Glucuronide diffusion extracellular to periplasm, no gene assigned.
- H+ [periplasm] + Sulfinpyrazone Sulfone Glucuronide [periplasm] → H+ [cytosol] + Sulfinpyrazone Sulfone Glucuronide [cytosol]. Glucuronate transport in via proton symport Sulfinpyrazone Sulfone Glucuronide, periplasmatic, no gene assigned.
- Sulfinpyrazone Sulfone [cytosol] → Sulfinpyrazone Sulfone [periplasm]. beta-glucuronidase reaction product export Sulfinpyrazone Sulfone, periplasmatic, no gene assigned.
- Sulfinpyrazone Sulfone [extracellular space] ⇌ Sulfinpyrazone Sulfone [periplasm]. Sulfinpyrazone Sulfone diffusion extracellular to periplasm, no gene assigned.
- Sulfinpyrazone [cytosol] → Sulfinpyrazone [periplasm]. beta-glucuronidase reaction product export Sulfinpyrazone, periplasmatic, no gene assigned.
- Sulfinpyrazone [extracellular space] ⇌ Sulfinpyrazone [periplasm]. Sulfinpyrazone diffusion extracellular to periplasm, no gene assigned.
- Sitagliptin M3 (Ether Glucuronide Conjugate Of A Hydroxylated Derivative) [extracellular space] ⇌ Sitagliptin M3 (Ether Glucuronide Conjugate Of A Hydroxylated Derivative) [periplasm]. Sitagliptin M3 (Ether Glucuronide Conjugate Of A Hydroxylated Derivative) diffusion extracellular to periplasm, no gene assigned.
- H+ [periplasm] + Sitagliptin M3 (Ether Glucuronide Conjugate Of A Hydroxylated Derivative) [periplasm] → H+ [cytosol] + Sitagliptin M3 (Ether Glucuronide Conjugate Of A Hydroxylated Derivative) [cytosol]. Glucuronate transport in via proton symport Sitagliptin M3 (Ether Glucuronide Conjugate Of A Hydroxylated Derivative), periplasm... <Preview truncated at 128 characters>, no gene assigned.
- Sitagliptin M4 (N-Carbomyl Glucuronide Conjugate) [extracellular space] ⇌ Sitagliptin M4 (N-Carbomyl Glucuronide Conjugate) [periplasm]. Sitagliptin M4 (N-Carbomyl Glucuronide Conjugate) diffusion extracellular to periplasm, no gene assigned.
- H+ [periplasm] + Sitagliptin M4 (N-Carbomyl Glucuronide Conjugate) [periplasm] → H+ [cytosol] + Sitagliptin M4 (N-Carbomyl Glucuronide Conjugate) [cytosol]. Glucuronate transport in via proton symport Sitagliptin M4 (N-Carbomyl Glucuronide Conjugate), periplasmatic, no gene assigned.
- Sitagliptin [cytosol] → Sitagliptin [periplasm]. beta-glucuronidase reaction product export Sitagliptin, periplasmatic, no gene assigned.
- Sitagliptin [extracellular space] ⇌ Sitagliptin [periplasm]. Sitagliptin diffusion extracellular to periplasm, no gene assigned.
- Sucrose [extracellular space] ⇌ Sucrose [periplasm]. Sucrose diffusion extracellular to periplasm, no gene assigned.
- Phosphoenolpyruvate [cytosol] + Sucrose [periplasm] → Pyruvate [cytosol] + Sucrose 6-phosphate [cytosol]. sucrose transport via PEP:Pyr PTS, periplasmatic, no gene assigned.
- S-4-Hydroxywarfarin Glucuronate [extracellular space] ⇌ S-4-Hydroxywarfarin Glucuronate [periplasm]. S-4-Hydroxywarfarin Glucuronate diffusion extracellular to periplasm, no gene assigned.
- S-4-Hydroxywarfarin Glucuronate [periplasm] + H+ [periplasm] → S-4-Hydroxywarfarin Glucuronate [cytosol] + H+ [cytosol]. Glucuronate transport in via proton symport S-4-Hydroxywarfarin Glucuronate, periplasmatic, no gene assigned.
- S-4-Hydroxywarfarin [cytosol] → S-4-Hydroxywarfarin [periplasm]. beta-glucuronidase reaction product export S-4-Hydroxywarfarin, periplasmatic, no gene assigned.
- S-4-Hydroxywarfarin [extracellular space] ⇌ S-4-Hydroxywarfarin [periplasm]. S-4-Hydroxywarfarin diffusion extracellular to periplasm, no gene assigned.
- S-6-Hydroxywarfarin Glucuronate [extracellular space] ⇌ S-6-Hydroxywarfarin Glucuronate [periplasm]. S-6-Hydroxywarfarin Glucuronate diffusion extracellular to periplasm, no gene assigned.
- S-6-Hydroxywarfarin Glucuronate [periplasm] + H+ [periplasm] → S-6-Hydroxywarfarin Glucuronate [cytosol] + H+ [cytosol]. Glucuronate transport in via proton symport S-6-Hydroxywarfarin Glucuronate, periplasmatic, no gene assigned.
- S-6-Hydroxywarfarin [cytosol] → S-6-Hydroxywarfarin [periplasm]. beta-glucuronidase reaction product export S-6-Hydroxywarfarin, periplasmatic, no gene assigned.
- S-6-Hydroxywarfarin [extracellular space] ⇌ S-6-Hydroxywarfarin [periplasm]. S-6-Hydroxywarfarin diffusion extracellular to periplasm, no gene assigned.
- N-(2-Methyl-3-Chlorophenyl)-Anthranilic Acid [extracellular space] ⇌ N-(2-Methyl-3-Chlorophenyl)-Anthranilic Acid [periplasm]. N-(2-Methyl-3-Chlorophenyl)-Anthranilic Acid diffusion extracellular to periplasm, no gene assigned.
- H+ [periplasm] + N-(2-Methyl-3-Chlorophenyl)-Anthranilic Acid [periplasm] → H+ [cytosol] + N-(2-Methyl-3-Chlorophenyl)-Anthranilic Acid [cytosol]. Glucuronate transport in via proton symport N-(2-Methyl-3-Chlorophenyl)-Anthranilic Acid, periplasmatic, no gene assigned.
- Troglitazone Glucuronide [extracellular space] ⇌ Troglitazone Glucuronide [periplasm]. Troglitazone Glucuronide diffusion extracellular to periplasm, no gene assigned.
- H+ [periplasm] + Troglitazone Glucuronide [periplasm] → H+ [cytosol] + Troglitazone Glucuronide [cytosol]. Glucuronate transport in via proton symport Troglitazone Glucuronide, periplasmatic, no gene assigned.
- Troglitazone [cytosol] → Troglitazone [periplasm]. beta-glucuronidase reaction product export Troglitazone, periplasmatic, no gene assigned.
- Troglitazone [extracellular space] ⇌ Troglitazone [periplasm]. Troglitazone diffusion extracellular to periplasm, no gene assigned.
- Thiamin [extracellular space] ⇌ Thiamin [periplasm]. Thiamin diffusion extracellular to periplasm, no gene assigned.
- ATP [cytosol] + H2O [cytosol] + Thiamin [periplasm] → ADP [cytosol] + H+ [cytosol] + phosphate [cytosol] + Thiamin [cytosol]. thiamine transport via ABC system, periplasmatic, no gene assigned.
- L-threonine [extracellular space] ⇌ L-threonine [periplasm]. L-threonine diffusion extracellular to periplasm, no gene assigned.
- H+ [periplasm] + L-threonine [periplasm] ⇌ H+ [cytosol] + L-threonine [cytosol]. L-threonine reversible transport via proton symport, periplasmatic, no gene assigned.
- thiomethyl-sulphoxide-conjugate-acetaminophen [cytosol] → thiomethyl-sulphoxide-conjugate-acetaminophen [periplasm]. beta-glucuronidase reaction product export thiomethyl-sulphoxide-conjugate-acetaminophen, periplasmatic, no gene assigned.
- thiomethyl-sulphoxide-conjugate-acetaminophen [extracellular space] ⇌ thiomethyl-sulphoxide-conjugate-acetaminophen [periplasm]. thiomethyl-sulphoxide-conjugate-acetaminophen diffusion extracellular to periplasm, no gene assigned.
- Thymidine [extracellular space] ⇌ Thymidine [periplasm]. Thymidine diffusion extracellular to periplasm, no gene assigned.
- H+ [periplasm] + Thymidine [periplasm] ⇌ H+ [cytosol] + Thymidine [cytosol]. Thymidine Transport in via Proton Symport Reversible, periplasmatic, no gene assigned.
- Tolfenamic Acid 1A [cytosol] → Tolfenamic Acid 1A [periplasm]. beta-glucuronidase reaction product export Tolfenamic Acid 1A, periplasmatic, no gene assigned.
- Tolfenamic Acid 1A [extracellular space] ⇌ Tolfenamic Acid 1A [periplasm]. Tolfenamic Acid 1A diffusion extracellular to periplasm, no gene assigned.
- Tolfenamic Acid 1B [cytosol] → Tolfenamic Acid 1B [periplasm]. beta-glucuronidase reaction product export Tolfenamic Acid 1B, periplasmatic, no gene assigned.
- Tolfenamic Acid 1B [extracellular space] ⇌ Tolfenamic Acid 1B [periplasm]. Tolfenamic Acid 1B diffusion extracellular to periplasm, no gene assigned.
- Tolfenamic Acid 1X [cytosol] → Tolfenamic Acid 1X [periplasm]. beta-glucuronidase reaction product export Tolfenamic Acid 1X, periplasmatic, no gene assigned.
- Tolfenamic Acid 1X [extracellular space] ⇌ Tolfenamic Acid 1X [periplasm]. Tolfenamic Acid 1X diffusion extracellular to periplasm, no gene assigned.
- Tolfenamic Acid 2A [cytosol] → Tolfenamic Acid 2A [periplasm]. beta-glucuronidase reaction product export Tolfenamic Acid 2A, periplasmatic, no gene assigned.
- Tolfenamic Acid 2A [extracellular space] ⇌ Tolfenamic Acid 2A [periplasm]. Tolfenamic Acid 2A diffusion extracellular to periplasm, no gene assigned.
- Tolfenamic Acid 2 [cytosol] → Tolfenamic Acid 2 [periplasm]. beta-glucuronidase reaction product export Tolfenamic Acid 2, periplasmatic, no gene assigned.
- Tolfenamic Acid 2 [extracellular space] ⇌ Tolfenamic Acid 2 [periplasm]. Tolfenamic Acid 2 diffusion extracellular to periplasm, no gene assigned.
- Tolfenamic Acid 3 [cytosol] → Tolfenamic Acid 3 [periplasm]. beta-glucuronidase reaction product export Tolfenamic Acid 3, periplasmatic, no gene assigned.
- Tolfenamic Acid 3 [extracellular space] ⇌ Tolfenamic Acid 3 [periplasm]. Tolfenamic Acid 3 diffusion extracellular to periplasm, no gene assigned.
- Tolfenamic Acid 4 [cytosol] → Tolfenamic Acid 4 [periplasm]. beta-glucuronidase reaction product export Tolfenamic Acid 4, periplasmatic, no gene assigned.
- Tolfenamic Acid 4 [extracellular space] ⇌ Tolfenamic Acid 4 [periplasm]. Tolfenamic Acid 4 diffusion extracellular to periplasm, no gene assigned.
- N-(2-Hydroxymethyl-3-Chlorophenyl)-Anthranilic Acid [extracellular space] ⇌ N-(2-Hydroxymethyl-3-Chlorophenyl)-Anthranilic Acid [periplasm]. N-(2-Hydroxymethyl-3-Chlorophenyl)-Anthranilic Acid  diffusion extracellular to periplasm, no gene assigned.
- H+ [periplasm] + N-(2-Hydroxymethyl-3-Chlorophenyl)-Anthranilic Acid [periplasm] → H+ [cytosol] + N-(2-Hydroxymethyl-3-Chlorophenyl)-Anthranilic Acid [cytosol]. Glucuronate transport in via proton symport N-(2-Hydroxymethyl-3-Chlorophenyl)-Anthranilic Acid, periplasmatic, no gene assigned.
- N-(2-Hydroxymethyl-3-Chloro-4-Hydroxyphenyl)-Anthranilic Acid [extracellular space] ⇌ N-(2-Hydroxymethyl-3-Chloro-4-Hydroxyphenyl)-Anthranilic Acid [periplasm]. N-(2-Hydroxymethyl-3-Chloro-4-Hydroxyphenyl)-Anthranilic Acid  diffusion extracellular to periplasm, no gene assigned.
- H+ [periplasm] + N-(2-Hydroxymethyl-3-Chloro-4-Hydroxyphenyl)-Anthranilic Acid [periplasm] → H+ [cytosol] + N-(2-Hydroxymethyl-3-Chloro-4-Hydroxyphenyl)-Anthranilic Acid [cytosol]. Glucuronate transport in via proton symport N-(2-Hydroxymethyl-3-Chloro-4-Hydroxyphenyl)-Anthranilic Acid, periplasmatic, no gene assigned.
- N-(2-Formyl-3-Chlorophenyl) Anthranilic Acid [extracellular space] ⇌ N-(2-Formyl-3-Chlorophenyl) Anthranilic Acid [periplasm]. N-(2-Formyl-3-Chlorophenyl) Anthranilic Acid  diffusion extracellular to periplasm, no gene assigned.
- H+ [periplasm] + N-(2-Formyl-3-Chlorophenyl) Anthranilic Acid [periplasm] → H+ [cytosol] + N-(2-Formyl-3-Chlorophenyl) Anthranilic Acid [cytosol]. Glucuronate transport in via proton symport N-(2-Formyl-3-Chlorophenyl) Anthranilic Acid, periplasmatic, no gene assigned.
- Tolfenamic Acid M4A [extracellular space] ⇌ Tolfenamic Acid M4A [periplasm]. Tolfenamic Acid M4A diffusion extracellular to periplasm, no gene assigned.
- H+ [periplasm] + Tolfenamic Acid M4A [periplasm] → H+ [cytosol] + Tolfenamic Acid M4A [cytosol]. Glucuronate transport in via proton symport Tolfenamic Acid M4A, periplasmatic, no gene assigned.
- N-(2-Methyl-3- Chloro-4-Hydroxyphenyl)-Anthranilic Acid [extracellular space] ⇌ N-(2-Methyl-3- Chloro-4-Hydroxyphenyl)-Anthranilic Acid [periplasm]. N-(2-Methyl-3- Chloro-4-Hydroxyphenyl)-Anthranilic Acid  diffusion extracellular to periplasm, no gene assigned.
- H+ [periplasm] + N-(2-Methyl-3- Chloro-4-Hydroxyphenyl)-Anthranilic Acid [periplasm] → H+ [cytosol] + N-(2-Methyl-3- Chloro-4-Hydroxyphenyl)-Anthranilic Acid [cytosol]. Glucuronate transport in via proton symport N-(2-Methyl-3- Chloro-4-Hydroxyphenyl)-Anthranilic Acid, periplasmatic, no gene assigned.
- Tolfenamic Acid M5A [extracellular space] ⇌ Tolfenamic Acid M5A [periplasm]. Tolfenamic Acid M5A diffusion extracellular to periplasm, no gene assigned.
- H+ [periplasm] + Tolfenamic Acid M5A [periplasm] → H+ [cytosol] + Tolfenamic Acid M5A [cytosol]. Glucuronate transport in via proton symport Tolfenamic Acid M5A, periplasmatic, no gene assigned.
- Tolfenamic Acid M5B [extracellular space] ⇌ Tolfenamic Acid M5B [periplasm]. Tolfenamic Acid M5B diffusion extracellular to periplasm, no gene assigned.
- H+ [periplasm] + Tolfenamic Acid M5B [periplasm] → H+ [cytosol] + Tolfenamic Acid M5B [cytosol]. Glucuronate transport in via proton symport Tolfenamic Acid M5B, periplasmatic, no gene assigned.
- N-(2-Methyl-3-Chloro-5-Hydroxyphenyl)-Anthranilic Acid [extracellular space] ⇌ N-(2-Methyl-3-Chloro-5-Hydroxyphenyl)-Anthranilic Acid [periplasm]. N-(2-Methyl-3-Chloro-5-Hydroxyphenyl)-Anthranilic Acid  diffusion extracellular to periplasm, no gene assigned.
- H+ [periplasm] + N-(2-Methyl-3-Chloro-5-Hydroxyphenyl)-Anthranilic Acid [periplasm] → H+ [cytosol] + N-(2-Methyl-3-Chloro-5-Hydroxyphenyl)-Anthranilic Acid [cytosol]. Glucuronate transport in via proton symport N-(2-Methyl-3-Chloro-5-Hydroxyphenyl)-Anthranilic Acid, periplasmatic, no gene assigned.
- N-(2-Methyl-3-Chloro-5-Hydroxyphenyl)-Anthranilic Acid [cytosol] → N-(2-Methyl-3-Chloro-5-Hydroxyphenyl)-Anthranilic Acid [periplasm]. beta-glucuronidase reaction product export N-(2-Methyl-3-Chloro-5-Hydroxyphenyl)-Anthranilic Acid, periplasmatic, no gene assigned.
- N-(2-Carboxy-3-Chlorophenyl)-Anthranilic Acid [extracellular space] ⇌ N-(2-Carboxy-3-Chlorophenyl)-Anthranilic Acid [periplasm]. N-(2-Carboxy-3-Chlorophenyl)-Anthranilic Acid  diffusion extracellular to periplasm, no gene assigned.
- H+ [periplasm] + N-(2-Carboxy-3-Chlorophenyl)-Anthranilic Acid [periplasm] → H+ [cytosol] + N-(2-Carboxy-3-Chlorophenyl)-Anthranilic Acid [cytosol]. Glucuronate transport in via proton symport N-(2-Carboxy-3-Chlorophenyl)-Anthranilic Acid, periplasmatic, no gene assigned.
- N-(2-Methyl-3-Chloro-4-Metoxyphenyl)-Anthranilic Acid [extracellular space] ⇌ N-(2-Methyl-3-Chloro-4-Metoxyphenyl)-Anthranilic Acid [periplasm]. N-(2-Methyl-3-Chloro-4-Metoxyphenyl)-Anthranilic Acid  diffusion extracellular to periplasm, no gene assigned.
- H+ [periplasm] + N-(2-Methyl-3-Chloro-4-Metoxyphenyl)-Anthranilic Acid [periplasm] → H+ [cytosol] + N-(2-Methyl-3-Chloro-4-Metoxyphenyl)-Anthranilic Acid [cytosol]. Glucuronate transport in via proton symport N-(2-Methyl-3-Chloro-4-Metoxyphenyl)-Anthranilic Acid, periplasmatic, no gene assigned.
- Tolfenamic Acid [cytosol] → Tolfenamic Acid [periplasm]. beta-glucuronidase reaction product export Tolfenamic Acid, periplasmatic, no gene assigned.
- Tolfenamic Acid [extracellular space] ⇌ Tolfenamic Acid [periplasm]. Tolfenamic Acid diffusion extracellular to periplasm, no gene assigned.
- Telmisartan Glucuronide [extracellular space] ⇌ Telmisartan Glucuronide [periplasm]. Telmisartan Glucuronide diffusion extracellular to periplasm, no gene assigned.
- H+ [periplasm] + Telmisartan Glucuronide [periplasm] → H+ [cytosol] + Telmisartan Glucuronide [cytosol]. Glucuronate transport in via proton symport Telmisartan Glucuronide, periplasmatic, no gene assigned.
- Telmisartan [cytosol] → Telmisartan [periplasm]. beta-glucuronidase reaction product export Telmisartan, periplasmatic, no gene assigned.
- Telmisartan [extracellular space] ⇌ Telmisartan [periplasm]. Telmisartan diffusion extracellular to periplasm, no gene assigned.
- thiomethyl-conjugate-acetaminophen [cytosol] → thiomethyl-conjugate-acetaminophen [periplasm]. beta-glucuronidase reaction product export thiomethyl-conjugate-acetaminophen, periplasmatic, no gene assigned.
- thiomethyl-conjugate-acetaminophen [extracellular space] ⇌ thiomethyl-conjugate-acetaminophen [periplasm]. thiomethyl-conjugate-acetaminophen diffusion extracellular to periplasm, no gene assigned.
- Trimethylamine N-oxide [extracellular space] ⇌ Trimethylamine N-oxide [periplasm]. Trimethylamine N-oxide diffusion extracellular to periplasm, no gene assigned.
- trimethylamine [extracellular space] ⇌ trimethylamine [periplasm]. trimethylamine diffusion extracellular to periplasm, no gene assigned.
- Tolcapone N-Acetyl Amino Glucuronide [extracellular space] ⇌ Tolcapone N-Acetyl Amino Glucuronide [periplasm]. Tolcapone N-Acetyl Amino Glucuronide diffusion extracellular to periplasm, no gene assigned.
- H+ [periplasm] + Tolcapone N-Acetyl Amino Glucuronide [periplasm] → H+ [cytosol] + Tolcapone N-Acetyl Amino Glucuronide [cytosol]. Glucuronate transport in via proton symport Tolcapone N-Acetyl Amino Glucuronide, periplasmatic, no gene assigned.
- Tolcapone N-Acetyl Amino Metabolite [cytosol] → Tolcapone N-Acetyl Amino Metabolite [periplasm]. beta-glucuronidase reaction product export Tolcapone N-Acetyl Amino Metabolite, periplasmatic, no gene assigned.
- Tolcapone N-Acetyl Amino Metabolite [extracellular space] ⇌ Tolcapone N-Acetyl Amino Metabolite [periplasm]. Tolcapone N-Acetyl Amino Metabolite diffusion extracellular to periplasm, no gene assigned.
- Tolcapone Amine Glucuronide [extracellular space] ⇌ Tolcapone Amine Glucuronide [periplasm]. Tolcapone Amine Glucuronide diffusion extracellular to periplasm, no gene assigned.
- H+ [periplasm] + Tolcapone Amine Glucuronide [periplasm] → H+ [cytosol] + Tolcapone Amine Glucuronide [cytosol]. Glucuronate transport in via proton symport Tolcapone Amine Glucuronide, periplasmatic, no gene assigned.
- Tolcapone Amine Derivative [cytosol] → Tolcapone Amine Derivative [periplasm]. beta-glucuronidase reaction product export Tolcapone Amine Derivative, periplasmatic, no gene assigned.
- Tolcapone Amine Derivative [extracellular space] ⇌ Tolcapone Amine Derivative [periplasm]. Tolcapone Amine Derivative diffusion extracellular to periplasm, no gene assigned.
- Tolcapone 3-Beta-D-Glucuronide [extracellular space] ⇌ Tolcapone 3-Beta-D-Glucuronide [periplasm]. Tolcapone 3-Beta-D-Glucuronide diffusion extracellular to periplasm, no gene assigned.
- H+ [periplasm] + Tolcapone 3-Beta-D-Glucuronide [periplasm] → H+ [cytosol] + Tolcapone 3-Beta-D-Glucuronide [cytosol]. Glucuronate transport in via proton symport Tolcapone 3-Beta-D-Glucuronide, periplasmatic, no gene assigned.
- Tolcapone [cytosol] → Tolcapone [periplasm]. beta-glucuronidase reaction product export Tolcapone?Ñ?è, periplasmatic, no gene assigned.
- Tolcapone [extracellular space] ⇌ Tolcapone [periplasm]. Tolcapone?Ñ?è diffusion extracellular to periplasm, no gene assigned.
- Tempol Hydroxylamine [cytosol] → Tempol Hydroxylamine [periplasm]. beta-glucuronidase reaction product export Tempol Hydroxylamine, periplasmatic, no gene assigned.
- Tempol Hydroxylamine [extracellular space] ⇌ Tempol Hydroxylamine [periplasm]. Tempol Hydroxylamine diffusion extracellular to periplasm, no gene assigned.
- Tempol 1-O-Glucuronide And 4-O-Glucoside [extracellular space] ⇌ Tempol 1-O-Glucuronide And 4-O-Glucoside [periplasm]. Tempol 1-O-Glucuronide And 4-O-Glucoside diffusion extracellular to periplasm, no gene assigned.
- H+ [periplasm] + Tempol 1-O-Glucuronide And 4-O-Glucoside [periplasm] → H+ [cytosol] + Tempol 1-O-Glucuronide And 4-O-Glucoside [cytosol]. Glucuronate transport in via proton symport Tempol 1-O-Glucuronide And 4-O-Glucoside, periplasmatic, no gene assigned.
- Tempol 4-O-Glucuronide [extracellular space] ⇌ Tempol 4-O-Glucuronide [periplasm]. Tempol 4-O-Glucuronide diffusion extracellular to periplasm, no gene assigned.
- H+ [periplasm] + Tempol 4-O-Glucuronide [periplasm] → H+ [cytosol] + Tempol 4-O-Glucuronide [cytosol]. Glucuronate transport in via proton symport Tempol 4-O-Glucuronide, periplasmatic, no gene assigned.
- Tempol 4-O-Glucoside [cytosol] → Tempol 4-O-Glucoside [periplasm]. beta-glucuronidase reaction product export Tempol 4-O-Glucoside, periplasmatic, no gene assigned.
- Tempol 4-O-Glucoside [extracellular space] ⇌ Tempol 4-O-Glucoside [periplasm]. Tempol 4-O-Glucoside diffusion extracellular to periplasm, no gene assigned.
- Trehalose [extracellular space] ⇌ Trehalose [periplasm]. Trehalose diffusion extracellular to periplasm, no gene assigned.
- Phosphoenolpyruvate [cytosol] + Trehalose [periplasm] → Pyruvate [cytosol] + alpha,alpha-Trehalose 6-phosphate [cytosol]. trehalose transport via PEP:Pyr PTS, periplasmatic (EC 2.7.1.69), no gene assigned.
- L-tryptophan [extracellular space] ⇌ L-tryptophan [periplasm]. L-tryptophan diffusion extracellular to periplasm, no gene assigned.
- H+ [periplasm] + L-tryptophan [periplasm] ⇌ H+ [cytosol] + L-tryptophan [cytosol]. L-tryptophan reversible transport via proton symport, periplasmatic, no gene assigned.
- thiomethyl-sulphoxide-acetaminophen-glucuronide [extracellular space] ⇌ thiomethyl-sulphoxide-acetaminophen-glucuronide [periplasm]. thiomethyl-sulphoxide-acetaminophen-glucuronide diffusion extracellular to periplasm, no gene assigned.
- H+ [periplasm] + thiomethyl-sulphoxide-acetaminophen-glucuronide [periplasm] → H+ [cytosol] + thiomethyl-sulphoxide-acetaminophen-glucuronide [cytosol]. Glucuronate transport in via proton symport thiomethyl-sulphoxide-acetaminophen-glucuronide, periplasmatic, no gene assigned.
- thiosulfate(2-) [extracellular space] ⇌ thiosulfate(2-) [periplasm]. thiosulfate(2-) diffusion extracellular to periplasm, no gene assigned.
- ATP [cytosol] + H2O [cytosol] + thiosulfate(2-) [periplasm] → ADP [cytosol] + H+ [cytosol] + phosphate [cytosol] + thiosulfate(2-) [cytosol]. thiosulfate transport via ABC system, periplasmatic (EC 3.6.3.25), no gene assigned.
- tetradecanoate (n-C14:0) [extracellular space] ⇌ tetradecanoate (n-C14:0) [periplasm]. tetradecanoate (n-C14:0) diffusion extracellular to periplasm, no gene assigned.
- H+ [periplasm] + tetradecanoate (n-C14:0) [periplasm] → H+ [cytosol] + tetradecanoate (n-C14:0) [cytosol]. Tetradecanoate transport via proton symport, periplasmatic, no gene assigned.
- L-tyrosine [extracellular space] ⇌ L-tyrosine [periplasm]. L-tyrosine diffusion extracellular to periplasm, no gene assigned.
- H+ [periplasm] + L-tyrosine [periplasm] ⇌ H+ [cytosol] + L-tyrosine [cytosol]. L-tyrosine reversible transport via proton symport, periplasmatic, no gene assigned.
- uracil [extracellular space] ⇌ uracil [periplasm]. uracil diffusion extracellular to periplasm, no gene assigned.
- H+ [periplasm] + uracil [periplasm] → H+ [cytosol] + uracil [cytosol]. uracil transport in via proton symport, periplasmatic, no gene assigned.
- Uridine [extracellular space] ⇌ Uridine [periplasm]. Uridine diffusion extracellular to periplasm, no gene assigned.
- H+ [periplasm] + Uridine [periplasm] ⇌ H+ [cytosol] + Uridine [cytosol]. Uridine Transport in via Proton Symport Reversible, periplasmatic, no gene assigned.
- L-valine [extracellular space] ⇌ L-valine [periplasm]. L-valine diffusion extracellular to periplasm, no gene assigned.
- ATP [cytosol] + H2O [cytosol] + L-valine [periplasm] → ADP [cytosol] + H+ [cytosol] + phosphate [cytosol] + L-valine [cytosol]. L-valine transport via ABC system, periplasmatic, no gene assigned.
- H+ [periplasm] + L-valine [periplasm] ⇌ H+ [cytosol] + L-valine [cytosol]. L-valine reversible transport via proton symport, periplasmatic, no gene assigned.
- Xanthine [extracellular space] ⇌ Xanthine [periplasm]. Xanthine diffusion extracellular to periplasm, no gene assigned.
- H+ [periplasm] + Xanthine [periplasm] → H+ [cytosol] + Xanthine [cytosol]. xanthine transport in via proton symport, periplasmatic, no gene assigned.
- xanthosine [extracellular space] ⇌ xanthosine [periplasm]. xanthosine diffusion extracellular to periplasm, no gene assigned.
- H+ [periplasm] + xanthosine [periplasm] ⇌ H+ [cytosol] + xanthosine [cytosol]. Xanthosine transport via proton symport (periplasm), periplasmatic, no gene assigned.
- aldehydo-D-xylose [extracellular space] ⇌ aldehydo-D-xylose [periplasm]. aldehydo-D-xylose diffusion extracellular to periplasm, no gene assigned.
- ATP [cytosol] + H2O [cytosol] + aldehydo-D-xylose [periplasm] → ADP [cytosol] + H+ [cytosol] + phosphate [cytosol] + aldehydo-D-xylose [cytosol]. D-xylose transport via ABC system, periplasmatic, no gene assigned.
- aldehydo-D-xylose [periplasm] ⇌ aldehydo-D-xylose [cytosol]. D-Xylose Reversible Transport, periplasmatic, no gene assigned.
- Zinc [extracellular space] ⇌ Zinc [periplasm]. Zinc diffusion extracellular to periplasm, no gene assigned.
- ATP [cytosol] + H2O [cytosol] + Zinc [periplasm] → ADP [cytosol] + H+ [cytosol] + phosphate [cytosol] + Zinc [cytosol]. zinc transport via ABC system, periplasmatic (EC 3.6.3.5), no gene assigned.

Subsystem: Transport, periplasmatic